Cardiolipin Biosynthesis CL(i-13:0/i-12:0/a-15:0/i-21:0) (SMP0056936, PW057857)

Organism: Homo sapiens
Category: Disease

Summary:
Cardiolipin (CL) is an important component of the inner mitochondrial membrane where it constitutes about 20% of the total lipid composition. It is essential for the optimal function of numerous enzymes that are involved in mitochondrial energy metabolism. (Wikipedia) Cardiolipin biosynthesis occurs mainly in the mitochondria, but there also exists an alternative synthesis route for CDP-diacylglycerol that takes place in the endoplasmic reticulum. This second route may supplement this pathway. All membrane-localized enzymes are coloured dark green in the image. First, dihydroxyacetone phosphate (or glycerone phosphate) from glycolysis is used by the cytosolic enzyme glycerol-3-phosphate dehydrogenase [NAD(+)] to synthesize sn-glycerol 3-phosphate. Second, the mitochondrial outer membrane enzyme glycerol-3-phosphate acyltransferase esterifies an acyl-group to the sn-1 position of sn-glycerol 3-phosphate to form 1-acyl-sn-glycerol 3-phosphate (lysophosphatidic acid or LPA). Third, the enzyme 1-acyl-sn-glycerol-3-phosphate acyltransferase converts LPA into phosphatidic acid (PA or 1,2-diacyl-sn-glycerol 3-phosphate) by esterifying an acyl-group to the sn-2 position of the glycerol backbone. PA is then transferred to the inner mitochondrial membrane to continue cardiolipin synthesis. Fourth, magnesium-dependent phosphatidate cytidylyltransferase catalyzes the conversion of PA into CDP-diacylglycerol. Fifth, CDP-diacylglycerol--glycerol-3-phosphate 3-phosphatidyltransferase synthesizes phosphatidylglycerophosphate (PGP). Sixth, phosphatidylglycerophosphatase and protein-tyrosine phosphatase dephosphorylates PGP to form phosphatidylglycerol (PG). Last, cardiolipin synthase catalyzes the synthesis of cardiolipin by transferring a phosphatidyl group from a second CDP-diacylglycerol to PG. It requires a divalent metal cation cofactor. Newly synthesized cardiolipins undergo remodeling, a process carried out by the enzyme tafazzin. A mutated tafazzin gene disrupts this post-synthetic remodeling and causes Barth syndrome (BTHS), an X-linked human disease (PMID: 16973164). BTHS patients seem to lack acyl specificity and consequently, many potential cardiolipin species can exist (PMID: 16226238).

Reactions:
1. NADH + Dihydroxyacetone phosphate + Hydrogen Ion => NAD + Glycerol 3-phosphate; enzyme: Glycerol-3-phosphate dehydrogenase [NAD(+)], cytoplasmic (GPD1)
2. Isotridecanoyl-CoA + Glycerol 3-phosphate => Coenzyme A + LPA(i-13:0/0:0); enzyme: Glycerol-3-phosphate acyltransferase 1, mitochondrial (GPAM)
3. LPA(i-13:0/0:0) + Isododecanoyl-CoA => Coenzyme A + PA(i-13:0/i-12:0); enzyme: 1-acyl-sn-glycerol-3-phosphate acyltransferase epsilon (AGPAT5)
4. Cytidine triphosphate + PA(i-13:0/i-12:0) => CDP-DG(i-13:0/i-12:0) + Pyrophosphate; enzyme: Phosphatidate cytidylyltransferase 2 (CDS2); EC 2.7.7.41
5. CDP-DG(i-13:0/i-12:0) + Glycerol 3-phosphate => Cytidine monophosphate + PGP(i-13:0/i-12:0); enzyme: CDP-diacylglycerol--glycerol-3-phosphate 3-phosphatidyltransferase, mitochondrial (PGS1); EC 2.7.8.5
6. Water + PGP(i-13:0/i-12:0) => PG(i-13:0/i-12:0) + Phosphate; enzyme: Phosphatidylglycerophosphatase and protein-tyrosine phosphatase 1 (PTPMT1)
7. CDP-DG(a-15:0/i-21:0) + PG(i-13:0/i-12:0) => Cytidine monophosphate + CL(i-13:0/i-12:0/a-15:0/i-21:0); enzyme: Cardiolipin synthase (CRLS1)

Linked pathways:
Glycolysis via Dihydroxyacetone phosphate

Proteins:
Phosphatidate cytidylyltransferase 2 (CDS2, O95674); Cardiolipin synthase (CRLS1, Q9UJA2); CDP-diacylglycerol--glycerol-3-phosphate 3-phosphatidyltransferase, mitochondrial (PGS1, Q32NB8); Glycerol-3-phosphate acyltransferase 1, mitochondrial (GPAM, Q9HCL2); Glycerol-3-phosphate dehydrogenase [NAD(+)], cytoplasmic (GPD1, P21695); Phosphatidylglycerophosphatase and protein-tyrosine phosphatase 1 (PTPMT1, Q8WUK0); 1-acyl-sn-glycerol-3-phosphate acyltransferase epsilon (AGPAT5, Q9NUQ2)

Metabolites:
CDP-DG(a-15:0/i-21:0); CDP-DG(i-13:0/i-12:0); CL(i-13:0/i-12:0/a-15:0/i-21:0); Coenzyme A; Cytidine monophosphate; Cytidine triphosphate; Dihydroxyacetone phosphate; Glycerol 3-phosphate; Hydrogen Ion; Isododecanoyl-CoA; Isotridecanoyl-CoA; LPA(i-13:0/0:0); NAD; NADH; PA(i-13:0/i-12:0); PG(i-13:0/i-12:0); PGP(i-13:0/i-12:0); Phosphate; Pyrophosphate; Water

References:
PMID 16678169, PMID 21173190, PMID 22409430, PMID 18238778, PMID 16460752, PMID 24549054, PMID 7772607, PMID 14702039, PMID 17974005